model (Unsaif/metabolic_modelling_advancements): Folate Metabolism
Organism: an organism or community that the file does not name
14 reactions and 10 genes.
The model file names no subsystems; reactions are grouped by the subsystem or pathway that their identifiers have in BiGG, VMH, KEGG or MetaCyc, so a group may be only a fragment of its pathway.

1. Glycolaldehyde dehydrogenase, EC 1.2.1.21
   Glycolaldehyde + H2O + NAD+ -> Glycolate + 2 H+ + NADH  (cytosol)
   Genes: NP_214737.1

2. 2-amino-4-hydroxy-6-hydroxymethyldihydropteridine diphosphokinase
   ATP + 2 Amino 4 hydroxy 6 hydroxymethyl 7 8 dihydropteridine -> AMP + H+ + 2 Amino 4 hydroxy 6 hydroxymethyl 7 8 dihydropteridine diphosphate  (cytosol)
   Genes: NP_218123.1

3. Dihydropteroate synthase, EC 2.5.1.15
   4-Aminobenzoate + 2 Amino 4 hydroxy 6 hydroxymethyl 7 8 dihydropteridine diphosphate -> Dihydropteroate + Diphosphate  (cytosol)
   Genes: NP_215723.1 or YP_177997.1

4. Dihydrofolate reductase
   7,8-Dihydrofolate + NADP+ <-> NADPH + Folate  (cytosol)

5. Folate reductase, EC 1.5.1.3
   NADPH + Folate -> 7,8-Dihydrofolate + NADP+  (cytosol)
   Genes: NP_217279.1

6. Aminomethyltransferase, EC 2.1.2.10
   5-Formyltetrahydrofolate + H+ -> H2O + 5,10-Methenyltetrahydrofolate  (cytosol)
   Genes: NP_216727.1

7. Methenyltetrahydrofolate cyclohydrolase, EC 3.5.4.9
   H2O + 5,10-Methenyltetrahydrofolate <-> 10-Formyltetrahydrofolate + H+  (cytosol)
   Genes: NP_217873.1

8. Formyltetrahydrofolate deformylase, EC 3.5.1.10
   10-Formyltetrahydrofolate + H2O -> Formate + H+ + 5,6,7,8-Tetrahydrofolate  (cytosol)
   Genes: NP_217480.1

9. Glycine Cleavage System, EC 2.1.2.10
   Glycine + NAD+ + 5,6,7,8-Tetrahydrofolate -> CO2 + 5,10-Methylenetetrahydrofolate + NADH + Ammonium  (cytosol)
   Genes: NP_216342.1

10. Methylenetetrahydrofolate dehydrogenase (NADP), EC 1.5.1.5
   5,10-Methylenetetrahydrofolate + NADP+ <-> 5,10-Methenyltetrahydrofolate + NADPH  (cytosol)
   Genes: NP_217873.1

11. Tetrahydrofolate aminomethyltransferase, EC 2.1.2.10
   H2O + 5,10-Methenyltetrahydrofolate -> 5-Formyltetrahydrofolate + H+  (cytosol)

12. 5 formethyltetrahydrofolate cyclo ligase, EC 6.3.3.2
   5-Formyltetrahydrofolate + ATP -> ADP + 5,10-Methenyltetrahydrofolate + Phosphate  (cytosol)
   Genes: NP_215507.1

13. Methylenetetrahydrofolate dehydrogenase  NAD, EC 1.5.1.15
   5,10-Methylenetetrahydrofolate + NAD+ -> 5,10-Methenyltetrahydrofolate + NADH  (cytosol)
   Genes: NP_217873.1

14. 5 10 methylenetetrahydrofolatereductase  NADPH, EC 1.5.1.20
   2 H+ + 5,10-Methylenetetrahydrofolate + NADPH -> 5-Methyltetrahydrofolate + NADP+  (cytosol)